Cardiolipin Biosynthesis CL(18:2(9Z,12Z)/18:0/18:0/14:0) (SMP0295002, PW300644)

Organism: Mus musculus
Category: Metabolite Pathway / Metabolic
Propagated by homology from PW218936

Description
Cardiolipin (CL) is an important component of the inner mitochondrial membrane where it constitutes about 20% of the total lipid composition. It is essential for the optimal function of numerous enzymes that are involved in mitochondrial energy metabolism (Wikipedia). Cardiolipin biosynthesis occurs mainly in the mitochondria, but there also exists an alternative synthesis route for CDP-diacylglycerol that takes place in the endoplasmic reticulum. This second route may supplement this pathway. All membrane-localized enzymes are coloured dark green in the image. First, dihydroxyacetone phosphate (or glycerone phosphate) from glycolysis is used by the cytosolic enzyme glycerol-3-phosphate dehydrogenase [NAD(+)] to synthesize sn-glycerol 3-phosphate. Second, the mitochondrial outer membrane enzyme glycerol-3-phosphate acyltransferase esterifies an acyl-group to the sn-1 position of sn-glycerol 3-phosphate to form 1-acyl-sn-glycerol 3-phosphate (lysophosphatidic acid or LPA). Third, the enzyme 1-acyl-sn-glycerol-3-phosphate acyltransferase converts LPA into phosphatidic acid (PA or 1,2-diacyl-sn-glycerol 3-phosphate) by esterifying an acyl-group to the sn-2 position of the glycerol backbone. PA is then transferred to the inner mitochondrial membrane to continue cardiolipin synthesis. Fourth, magnesium-dependent phosphatidate cytidylyltransferase catalyzes the conversion of PA into CDP-diacylglycerol. Fifth, CDP-diacylglycerol--glycerol-3-phosphate 3-phosphatidyltransferase synthesizes phosphatidylglycerophosphate (PGP). Sixth, phosphatidylglycerophosphatase and protein-tyrosine phosphatase dephosphorylates PGP to form phosphatidylglycerol (PG). Last, cardiolipin synthase catalyzes the synthesis of cardiolipin by transferring a phosphatidyl group from a second CDP-diacylglycerol to PG. It requires a divalent metal cation cofactor.

Proteins
Glycerol-3-phosphate dehydrogenase [NAD(+)], cytoplasmic (Gpd1, P13707); Glycerol-3-phosphate dehydrogenase [NAD(+)], cytoplasmic (Gpd1, Q5DTS5); 1-Acyl-sn-glycerol-3-phosphate acyltransferase epsilon (Agpat5, Q9D1E8); 1-acyl-sn-glycerol-3-phosphate acyltransferase epsilon (Agpat5, Q8CGN6); Phosphatidate cytidylyltransferase 2 (Cds2, Q99L43); Phosphatidate cytidylyltransferase 2 (Cds2, Q6NSU1); CDP-diacylglycerol--glycerol-3-phosphate 3-phosphatidyltransferase, mitochondrial (Pgs1, Q8BHF7); CDP-diacylglycerol--glycerol-3-phosphate 3-phosphatidyltransferase, mitochondrial (Pgs1, Q8R4R7); Phosphatidylglycerophosphatase and protein-tyrosine phosphatase 1 (Ptpmt1, Q66GT5); Phosphatidylglycerophosphatase and protein-tyrosine phosphatase 1 (Ptpmt1, Q9D622); Glycerol-3-phosphate acyltransferase; Cardiolipin synthase

Genes in the diagram
Gpam, Crls1

Metabolites
CDP-DG(18:0/14:0); CDP-DG(18:2(9Z,12Z)/18:0); Coenzyme A; Cytidine monophosphate; Cytidine triphosphate; Dihydroxyacetone phosphate; Glycerol 3-phosphate; Hydrogen Ion; Linoleoyl-CoA; LysoPA(18:2(9Z,12Z)/0:0); NAD; NADH; PA(18:2(9Z,12Z)/18:0); PG(16:0/16:0); PGP(18:2(9Z,12Z)/18:0); Phosphate; Pyrophosphate; Stearoyl-CoA; Water

Reactions among these elements
1. Dihydroxyacetone phosphate + NADH => Glycerol 3-phosphate + NAD; catalyst: Glycerol-3-phosphate dehydrogenase [NAD(+)], cytoplasmic (Gpd1)
2. Linoleoyl-CoA + Glycerol 3-phosphate => Coenzyme A + LysoPA(18:2(9Z,12Z)/0:0); catalyst: Glycerol-3-phosphate acyltransferase (Gpam), glycerol-3-phosphate acyltransferase
3. LysoPA(18:2(9Z,12Z)/0:0) + Stearoyl-CoA => PA(18:2(9Z,12Z)/18:0) + Coenzyme A; catalyst: 1-Acyl-sn-glycerol-3-phosphate acyltransferase epsilon (Agpat5)
4. Cytidine triphosphate + PA(18:2(9Z,12Z)/18:0) => Pyrophosphate + CDP-DG(18:2(9Z,12Z)/18:0); catalyst: Phosphatidate cytidylyltransferase 2 (Cds2)
5. CDP-DG(18:2(9Z,12Z)/18:0) + Glycerol 3-phosphate => PGP(18:2(9Z,12Z)/18:0) + Cytidine monophosphate; catalyst: CDP-diacylglycerol--glycerol-3-phosphate 3-phosphatidyltransferase, mitochondrial (Pgs1)

References
PMID 3027100, PMID 3755721, PMID 3015943, PMID 1721057, PMID 16682971, PMID 16141072